A KEGG organism pathway
Organism: Mycobacterium tuberculosis CCDC5180 (Prokaryotes > Bacteria > Actinomycetota > Mycobacterium)
The steps and any description are KEGG's general ones. This genome's genes are matched to them by orthology.

Reactions:
* Succinate + Quinone => Fumarate + Hydroquinone. Quinone + Succinate <=> Hydroquinone + Fumarate (R02164, EC 1.3.5.1). Catalysed by succinate dehydrogenase flavoprotein subunit: CCDC5180_0230, CCDC5180_3028; succinate dehydrogenase iron-sulfur subunit: CCDC5180_0229, CCDC5180_3029; succinate dehydrogenase cytochrome b subunit: CCDC5180_3026; succinate dehydrogenase membrane anchor subunit: CCDC5180_3027; succinate dehydrogenase flavoprotein subunit: CCDC5180_1436; succinate dehydrogenase iron-sulfur subunit: CCDC5180_1437; succinate dehydrogenase subunit C: CCDC5180_1438; succinate dehydrogenase subunit D: CCDC5180_1439.
* Ubiquinone + NADH + H+ => Ubiquinol + NAD+. Ubiquinone + NADH + H+ + 4 H+ <=> Ubiquinol + NAD+ + 4 H+ (R11945, EC 7.1.1.2). Catalysed by NADH-quinone oxidoreductase subunit A: CCDC5180_2861; NADH-quinone oxidoreductase subunit B: CCDC5180_2862; NADH-quinone oxidoreductase subunit C: CCDC5180_2863; NADH-quinone oxidoreductase subunit D: CCDC5180_2864; NADH-quinone oxidoreductase subunit E: CCDC5180_2865; NADH-quinone oxidoreductase subunit F: CCDC5180_2866; NADH-quinone oxidoreductase subunit G: CCDC5180_2867; NADH-quinone oxidoreductase subunit H: CCDC5180_2868; NADH-quinone oxidoreductase subunit I: CCDC5180_2869; NADH-quinone oxidoreductase subunit J: CCDC5180_2870; NADH-quinone oxidoreductase subunit L: CCDC5180_2871; NADH-quinone oxidoreductase subunit M: CCDC5180_2872; NADH-quinone oxidoreductase subunit N: CCDC5180_2873.

Other genes on the map:
* CCDC5180_0362: membrane NADH dehydrogenase [K03885; EC 1.6.5.9]
* CCDC5180_1689: NADH dehydrogenase [K03885; EC 1.6.5.9]
* CCDC5180_1649: dehydrogenase [K03885; EC 1.6.5.9]
* CCDC5180_2003: Rieske iron-sulfur protein qcrA [K03890; EC 7.1.1.8]
* CCDC5180_2004: ubiquinol-cytochrome C reductase qcrB cytochrome B subunit [K03891; EC 7.1.1.8]
* CCDC5180_2002: ubiquinol-cytochrome C reductase qcrC (cytochrome C subunit) [K03889; EC 7.1.1.8]
* CCDC5180_1338: protoheme IX farnesyltransferase [K02257; EC 2.5.1.141]
* CCDC5180_2007: integral membrane protein [K27109; EC 7.1.1.9]
* CCDC5180_2001: cytochrome C oxidase subunit III [K02276; EC 7.1.1.9]
* CCDC5180_2765: cytochrome C oxidase polypeptide I [K02274; EC 7.1.1.9]
* CCDC5180_2008: transmembrane cytochrome C oxidase subunit II ctaC [K02275; EC 7.1.1.9]
* CCDC5180_1342: antibiotic-transport membrane ABC transporter [K02259; EC 1.17.99.9]
* CCDC5180_1488: cytochrome d ubiquinol oxidase, subunit I [K00425; EC 7.1.1.7]
* CCDC5180_1487: integral membrane cytochrome D ubiquinol oxidase (subunit II) cydB [K00426; EC 7.1.1.7]
* CCDC5180_1201: F0F1 ATP synthase subunit alpha [K02111; EC 7.1.2.2, 7.2.2.1]
* CCDC5180_1203: F0F1 ATP synthase subunit beta [K02112; EC 7.1.2.2, 7.2.2.1]
* CCDC5180_1202: F0F1 ATP synthase subunit gamma [K02115]
* CCDC5180_1200: F0F1 ATP synthase subunit delta [K02109]
* CCDC5180_1204: ATP synthase subunit epsilon atpC [K02114]
* CCDC5180_1198: F0F1 ATP synthase subunit A [K02108]
* CCDC5180_1199: F0F1 ATP synthase subunit B [K02109]
* CCDC5180_3315: ppa, inorganic pyrophosphatase [K01507; EC 3.6.1.1]
* CCDC5180_2705: polyphosphate kinase [K00937; EC 2.7.4.1]
* CCDC5180_2945: transcriptional regulatory protein PvdS [K22468; EC 2.7.4.34]

The pathway described above: Oxidative phosphorylation - Mycobacterium tuberculosis CCDC5180
KEGG pathway mtl00190
Class: Metabolism > Energy metabolism

Modules complete in this genome:
* Fumarate reductase, prokaryotes (M00150)
* Succinate dehydrogenase, prokaryotes (M00149)
* Cytochrome bc1 complex respiratory unit (M00151)
* Cytochrome c oxidase, prokaryotes (M00155)
